Pathway: Valine, leucine and isoleucine biosynthesis - Lactobacillus helveticus H10
KEGG pathway lhl00290
Organism: Lactobacillus helveticus H10 (Prokaryotes > Bacteria > Bacilli > Lactobacillus)
Derived from the reference map by orthology, which does not show that the pathway is active here.
Class: Metabolism > Amino acid metabolism

Reactions
- 3-Methyl-2-oxobutanoic acid => L-Valine. L-Valine + 2-Oxoglutarate <=> 3-Methyl-2-oxobutanoic acid + L-Glutamate (R01214, EC 2.6.1.42). Catalysed by branched-chain amino acid aminotransferase: LBHH_0742.
- (S)-3-Methyl-2-oxopentanoic acid => L-Isoleucine. L-Isoleucine + 2-Oxoglutarate <=> (S)-3-Methyl-2-oxopentanoic acid + L-Glutamate (R02199, EC 2.6.1.42). Catalysed by branched-chain amino acid aminotransferase: LBHH_0742.
- L-Leucine <=> 4-Methyl-2-oxopentanoate. L-Leucine + 2-Oxoglutarate <=> 4-Methyl-2-oxopentanoate + L-Glutamate (R01090, EC 2.6.1.42). Catalysed by branched-chain amino acid aminotransferase: LBHH_0742.
